Porphyrin and chlorophyll metabolism in Lactobacillus sp. UBA5814
Subsystem of Lactobacillus sp. UBA5814 (Tjmoutinho/Lactobacillus), a genome-scale metabolic model of Lactobacillus sp. UBA5814. It holds 26 reactions and 4 genes.
The model file names no subsystems; reactions are grouped by the subsystem or pathway that their identifiers have in BiGG, VMH, KEGG or MetaCyc, so a group may be only a fragment of its pathway.

1. precorrin-8X methylmutase, EC 5.4.1.2, 5.4.99.60
   Cobyrinate -> 2 H+ + Cobalt-precorrin 8  (cytosol)

2. Fe(II):oxygen oxidoreductase, EC 1.16.3.1
   2 H2O + 4 fe3 -> O2 + 4 H+ + 4 Fe2+  (cytosol)

3. protoheme ferro-lyase (protoporphyrin-forming), EC 4.99.1.1
   Protoporphyrin + Fe2+ <-> Heme + 2 H+  (cytosol)
   Genes: 1946730_._3_._peg_._829 or 1946730_._3_._peg_._830

4. S-Adenosyl-L-methionine:uroporphyrin-III C-methyltransferase, EC 4.99.1.4
   Sirohydrochlorin + Fe2+ -> 2 H+ + Siroheme  (cytosol)

5. sirohydrochlorin cobalt-lyase, EC 4.99.1.3
   2 H+ + Cobalt-precorrin 2 -> Co2+ + Sirohydrochlorin  (cytosol)

6. Protoporphyrinogen-IX:oxygen oxidoreductase, EC 1.3.3.4
   6 H2O + 2 Protoporphyrin -> 3 O2 + 2 ProtoporphyrinogenIX  (cytosol)

7. Coproporphyrinogen:oxygen oxidoreductase(decarboxylating), EC 1.3.3.3
   2 H2O + 2 CO2 + ProtoporphyrinogenIX -> O2 + 2 H+ + CoproporphyrinogenIII  (cytosol)

8. Uroporphyrinogen-III carboxy-lyase, EC 4.1.1.37
   4 CO2 + CoproporphyrinogenIII -> 4 H+ + UroporphyrinogenIII  (cytosol)

9. S-Adenosyl-L-methionine:uroporphyrin-III C-methyltransferase, EC 2.1.1.107
   2 S-Adenosyl-L-methionine + UroporphyrinogenIII -> 2 S-Adenosyl-homocysteine + H+ + Precorrin 2  (cytosol)

10. precorrin-3B C17-methyltransferase, EC 2.1.1.131
   S-Adenosyl-homocysteine + Cobalt-precorrin 4 -> S-Adenosyl-L-methionine + Cobalt-precorrin 3  (cytosol)

11. cobalt-precorrin-4 methyltransferase, EC 2.1.1.133
   S-Adenosyl-homocysteine + H+ + Cobalt-precorrin 5 -> S-Adenosyl-L-methionine + Cobalt-precorrin 4  (cytosol)

12. S-Adenosyl-L-methionine:uroporphyrin-III C-methyltransferase, EC 1.3.1.76
   NAD + Precorrin 2 -> NADH + 2 H+ + Sirohydrochlorin  (cytosol)

13. Nicotinate-nucleotide:dimethylbenzimidazole phospho-D-ribosyltransferase, EC 2.4.2.21
   Nicotinate ribonucleotide + Dimethylbenzimidazole -> H+ + Niacin + alpha-Ribazole 5'-phosphate  (cytosol)

14. alpha-ribazole 5-phosphate phosphatase, EC 3.1.3.73
   H2O + alpha-Ribazole 5'-phosphate -> Phosphate + alpha-Ribazole  (cytosol)

15. Adenosylcobalamin 5'-phosphate synthase, EC 2.7.8.26
   alpha-Ribazole + Adenosylcobinamide-GDP -> H+ + GMP + Calomide  (cytosol)

16. precorrin-6A reductase, EC 1.3.1.54
   NADP + Cobalt-precorrin 6B -> NADPH + H+ + Cobalt-precorrin 6  (cytosol)

17. ATP:cobinamide Cobeta-adenosyltransferase, EC 2.5.1.17
   ATP + H+ + Cobinamide -> Triphosphate + Adenosyl cobinamide  (cytosol)

18. ATP:cob(I)yrinic acid-a,c-diamide Cobeta-adenosyltransferase, EC 2.5.1.17
   Triphosphate + Adenosyl cobyrinate diamide -> ATP + H+ + Cob(I)yrinate diamide  (cytosol)

19. rxn04413, EC 2.7.1.156
   GTP + Adenosyl cobinamide -> GDP + H+ + Adenosyl cobinamide phosphate  (cytosol)

20. adenosylcobyric acid:(R)-1-aminopropan-2-yl phosphate ligase, EC 6.3.1.10
   ADP + Phosphate + H+ + Adenosyl cobinamide phosphate -> ATP + (R)-1-Aminopropan-2-yl phosphate + Adenosylcobyric acid  (cytosol)

21. L-threonine-O-3-phosphate carboxy-lyase, EC 4.1.1.81
   CO2 + (R)-1-Aminopropan-2-yl phosphate -> H+ + L-Threonine phosphate  (cytosol)

22. ATP:L-threonine O-phosphotransferase, EC 2.7.1.-, 2.7.1.177
   ADP + H+ + L-Threonine phosphate -> ATP + L-Threonine  (cytosol)

23. adenosylcobyric acid synthase (glutamine-hydrolysing), EC 6.3.5.10
   4 ADP + 4 Phosphate + 4 L-Glutamate + 4 H+ + Adenosylcobyric acid -> 4 H2O + 4 ATP + 4 L-Glutamine + Adenosyl cobyrinate diamide  (cytosol)

24. cobyrinate:L-glutamine amido-ligase (ADP-forming), EC 6.3.5.11
   2 H2O + 2 ATP + 2 L-Glutamine + Cobyrinate <-> 2 ADP + 2 Phosphate + 2 L-Glutamate + 2 H+ + Cob(II)yrinate diamide  (cytosol)
   Genes: 1946730_._3_._peg_._116

25. L-Glutamate:tRNA(Glu) ligase (AMP-forming), EC 6.1.1.17, 6.1.1.24
   ATP + L-Glutamate + tRNA-Glu -> PPi + AMP + H+ + L-Glutamyl-tRNA-Glu  (cytosol)
   Genes: 1946730_._3_._peg_._760

26. Adenosyl cobinamide phosphate guanyltransferase, EC 2.7.7.62
   GTP + Adenosyl cobinamide phosphate -> PPi + H+ + Adenosylcobinamide-GDP  (cytosol)